Pathway: Two-component system - Picosynechococcus sp. PCC 73109
KEGG pathway syv02020
Organism: Picosynechococcus sp. PCC 73109 (Prokaryotes > Bacteria > Cyanobacteriota > Picosynechococcus)
Projected from a reference pathway through KEGG orthologs, so not all of it need apply to this organism.
Only part of this genome's gene assignments is listed here.
Class: Environmental Information Processing > Signal transduction

Two-component signal transduction systems enable bacteria to sense, respond, and adapt to changes in their environment or in their intracellular state. Each two-component system consists of a sensor protein-histidine kinase (HK) and a response regulator (RR). In the prototypical two-component pathway, the sensor HK phosphorylates its own conserved His residue in response to a signal(s) in the environment. Subsequently, the phosphoryl group of HK is transferred onto a specific Asp residue on the RR. The activated RR can then effect changes in cellular physiology, often by regulating gene expression. Two-component pathways thus often enable cells to sense and respond to stimuli by inducing changes in transcription.

Interactions and regulation (reference wiring, genes placed by orthology):
  Orthophosphate is linked to AWQ23_10525 [phoR] (relation type not given).
  Potassium cation activates AWQ23_14975 [kdpD].
  Manganese is linked to AWQ23_06995 [manS] (relation type not given).

Genes:
  AWQ23_02390: malate dehydrogenase [K00027; EC 1.1.1.38]
  AWQ23_06225: UDP-N-acetyl glucosamine 2-epimerase [K01791; EC 5.1.3.14]
  AWQ23_01395: glutamine synthetase [K01915; EC 6.3.1.2]
  AWQ23_08355: glutamine synthetase [K01915; EC 6.3.1.2]
  AWQ23_07695: sugar ABC transporter substrate-binding protein [K01991]
  AWQ23_05925: cytochrome C oxidase subunit I [K02259; EC 1.17.99.9]
  AWQ23_00005: chromosomal replication initiation protein DnaA [K02313]
  AWQ23_10730: D-alanyl-D-alanine carboxypeptidase [K07260; EC 3.4.17.14]
  AWQ23_10525: histidine kinase [K07636; EC 2.7.13.3]
  AWQ23_14975: histidine kinase [K07646; EC 2.7.13.3]
  AWQ23_07205: PAS domain-containing sensor histidine kinase [K07769; EC 2.7.13.3]
  AWQ23_14055: histidine kinase [K08479; EC 2.7.13.3]
  AWQ23_11295: D-alanyl-D-alanine dipeptidase [K08641; EC 3.4.13.22]
  AWQ23_13715: fatty acid desaturase [K10255; EC 1.14.19.23, 1.14.19.45]
  AWQ23_15550: fatty acid desaturase [K10255; EC 1.14.19.23, 1.14.19.45]
  AWQ23_05715: hypothetical protein [K11354; EC 2.7.13.3]
  AWQ23_04660: hybrid sensor histidine kinase/response regulator [K11356; EC 2.7.13.3]
  AWQ23_09730: hypothetical protein [K11443]
  AWQ23_06995: histidine kinase [K11520; EC 2.7.13.3]
  AWQ23_12645: hypothetical protein [K11522]
  AWQ23_08875: manganese transporter [K11603; EC 7.2.2.5]
  AWQ23_05030: protein tyrosine phosphatase [K25307; EC 3.1.3.48]
